Cardiolipin Biosynthesis CL(14:0/i-14:0/16:0/17:0) (SMP0202976, PW204669)

Organism: Homo sapiens
Category: Metabolite Pathway / Metabolic

Description:
Cardiolipin (CL) is an important component of the inner mitochondrial membrane where it constitutes about 20% of the total lipid composition. It is essential for the optimal function of numerous enzymes that are involved in mitochondrial energy metabolism (Wikipedia). Cardiolipin biosynthesis occurs mainly in the mitochondria, but there also exists an alternative synthesis route for CDP-diacylglycerol that takes place in the endoplasmic reticulum. This second route may supplement this pathway. All membrane-localized enzymes are coloured dark green in the image. First, dihydroxyacetone phosphate (or glycerone phosphate) from glycolysis is used by the cytosolic enzyme glycerol-3-phosphate dehydrogenase [NAD(+)] to synthesize sn-glycerol 3-phosphate. Second, the mitochondrial outer membrane enzyme glycerol-3-phosphate acyltransferase esterifies an acyl-group to the sn-1 position of sn-glycerol 3-phosphate to form 1-acyl-sn-glycerol 3-phosphate (lysophosphatidic acid or LPA). Third, the enzyme 1-acyl-sn-glycerol-3-phosphate acyltransferase converts LPA into phosphatidic acid (PA or 1,2-diacyl-sn-glycerol 3-phosphate) by esterifying an acyl-group to the sn-2 position of the glycerol backbone. PA is then transferred to the inner mitochondrial membrane to continue cardiolipin synthesis. Fourth, magnesium-dependent phosphatidate cytidylyltransferase catalyzes the conversion of PA into CDP-diacylglycerol. Fifth, CDP-diacylglycerol--glycerol-3-phosphate 3-phosphatidyltransferase synthesizes phosphatidylglycerophosphate (PGP). Sixth, phosphatidylglycerophosphatase and protein-tyrosine phosphatase dephosphorylates PGP to form phosphatidylglycerol (PG). Last, cardiolipin synthase catalyzes the synthesis of cardiolipin by transferring a phosphatidyl group from a second CDP-diacylglycerol to PG. It requires a divalent metal cation cofactor.

Reactions among these elements:
1. Dihydroxyacetone phosphate + NADH => Glycerol 3-phosphate + NAD; catalysed by Glycerol-3-phosphate dehydrogenase [NAD(+)], cytoplasmic (GPD1)
2. Tetradecanoyl-CoA  + Glycerol 3-phosphate => Coenzyme A + LysoPA(14:0/0:0); catalysed by Glycerol-3-phosphate acyltransferase (GPAM), glycerol-3-phosphate acyltransferase

Proteins:
Glycerol-3-phosphate dehydrogenase [NAD(+)], cytoplasmic (GPD1, P21695); 1-Acyl-sn-glycerol-3-phosphate acyltransferase epsilon (AGPAT5, Q9NUQ2); Phosphatidate cytidylyltransferase 2 (CDS2, O95674); CDP-diacylglycerol--glycerol-3-phosphate 3-phosphatidyltransferase, mitochondrial (PGS1, Q32NB8); Phosphatidylglycerophosphatase and protein-tyrosine phosphatase 1 (PTPMT1, Q8WUK0); Cardiolipin synthase (CRLS1, Q9UJA2); Glycerol-3-phosphate acyltransferase

Genes in the diagram:
GPAM

Metabolites:
Coenzyme A; Cytidine monophosphate; Cytidine triphosphate; Dihydroxyacetone phosphate; Glycerol 3-phosphate; Hydrogen Ion; Isotetradecanoyl-CoA; LysoPA(14:0/0:0); NAD; NADH; PG(16:0/16:0); Phosphate; Pyrophosphate; Tetradecanoyl-CoA ; Water

References:
PMID 16678169, PMID 21173190, PMID 22409430, PMID 16460752, PMID 24549054, PMID 7772607, PMID 14702039, PMID 17974005